Primary bile acid biosynthesis in Bacillus sp. JS
Subsystem of Path2Models BMID000000142568, a genome-scale metabolic model of Bacillus sp. JS. It holds 2 reactions and 1 gene.
The model assigns no subsystems; reactions are grouped by the KEGG pathway of their KEGG reaction, so a group may be only a fragment of its pathway. Arrows are two-way because the pipeline did not curate directions.

- glycocholate + H2O ⇌ glycine + cholate in the intracellular. Glycocholate amidohydrolase (EC 3.5.1.24), encoded by MY9_4083. KEGG R05835.
- H2O + Taurocholate ⇌ taurine + cholate in the intracellular. Taurocholate amidohydrolase (EC 3.5.1.24), encoded by MY9_4083. KEGG R02797.